# Pentose and glucuronate interconversions - Helicobacter pylori 2017
KEGG pathway hpq00040
Organism: Helicobacter pylori 2017 (Prokaryotes > Bacteria > Campylobacterota > Helicobacter)
The steps and any description are KEGG's general ones. This genome's genes are matched to them by orthology.
Only part of this genome's gene assignments is listed here.
Class: Metabolism > Carbohydrate metabolism

Reactions
- D-Glucose 1-phosphate => UDP-glucose. UTP + D-Glucose 1-phosphate <=> Diphosphate + UDP-glucose (R00289, EC 2.7.7.9). Catalysed by UTP--glucose-1-phosphate uridylyltransferase: galU (hp2017_0636).
- D-Ribulose 5-phosphate <=> D-Xylulose 5-phosphate (R01529, EC 5.1.3.1). Catalysed by ribulose-phosphate 3-epimerase: rpe (hp2017_1482).
- D-Ribulose 1-phosphate <=> Glycerone phosphate + Glycolaldehyde (R12696, EC 4.1.2.17). Catalysed by L-fuculose-phosphate aldolase: hp2017_0119.
